A KEGG organism pathway
Organism: Paenibacillus sp. CAA11 (Prokaryotes > Bacteria > Bacilli > Paenibacillus)
Genes are placed on KEGG's reference pathway by orthology. The organism may not use every step.
Only part of this genome's gene assignments is listed here.

## Genes
  DCC85_05755: Hsp20/alpha crystallin family protein [K13993]

This pathway is Protein processing in endoplasmic reticulum - Paenibacillus sp. CAA11.
KEGG pathway pacl04141
Class: Genetic Information Processing > Folding, sorting and degradation
